Pathway: Base excision repair - Synechococcus sp. SynAce01
KEGG pathway syny03410
Organism: Synechococcus sp. SynAce01 (Prokaryotes > Bacteria > Cyanobacteriota > Synechococcus)
The steps and any description are KEGG's general ones. This genome's genes are matched to them by orthology.
Class: Genetic Information Processing > Replication and repair

Base excision repair (BER) is the predominant DNA damage repair pathway for the processing of small base lesions, derived from oxidation and alkylation damages. BER is normally defined as DNA repair initiated by lesion-specific DNA glycosylases and completed by either of the two sub-pathways: short-patch BER where only one nucleotide is replaced and long-patch BER where 2-13 nucleotides are replaced. Each sub-pathway of BER relies on the formation of protein complexes that assemble at the site of the DNA lesion and facilitate repair in a coordinated fashion. This process of complex formation appears to provide an increase in specificity and efficiency to the BER pathway, thereby facilitating the maintenance of genome integrity by preventing the accumulation of highly toxic repair intermediates.

Genes:
  BM449_03765: endonuclease III [K10773; EC 3.2.2.-, 4.2.99.18]
  BM449_07095: A/G-specific adenine glycosylase [K03575; EC 3.2.2.31]
  BM449_04055: DNA-formamidopyrimidine glycosylase [K10563; EC 3.2.2.23, 4.2.99.18]
  BM449_06680: 3-methyladenine DNA glycosylase [K01246; EC 3.2.2.20]
  BM449_03415: uracil-DNA glycosylase [K21929; EC 3.2.2.27]
  BM449_13440: exodeoxyribonuclease III [K01142; EC 3.1.11.2]
  BM449_01855: single-stranded-DNA-specific exonuclease RecJ [K07462; EC 3.1.-.-]
  BM449_04825: DNA ligase (NAD(+)) LigA [K01972; EC 6.5.1.2]
